AGORA 1.03 Citrobacter youngae ATCC 29220: Pyrimidine synthesis
Organism: Citrobacter youngae ATCC 29220
25 reactions and 19 genes.

- 2 ATP + L-glutamine + H2O + Bicarbonate -> 2 ADP + Carbamoyl phosphate + L-glutamate(1-) + 2 H+ + phosphate in the cytosol. Carbamoyl-Phosphate Synthase (Glutamine-Hydrolysing) (EC 6.3.5.5), encoded by 500640.5.peg.833 and 500640.5.peg.834.
- L-aspartate(1-) + Carbamoyl phosphate -> N-Carbamoyl-L-aspartate + H+ + phosphate in the cytosol. aspartate carbamoyltransferase (EC 2.1.3.2), encoded by 500640.5.peg.617.
- (S)-dihydroorotate + H2O <-> N-Carbamoyl-L-aspartate + H+ in the cytosol. Dihydroorotase (EC 3.5.2.3), encoded by 500640.5.peg.1072.
- ATP + L-glutamine + H2O + UTP -> ADP + CTP + L-glutamate(1-) + 2 H+ + phosphate in the cytosol. CTP Synthase (Glutamine) (EC 6.3.4.2), encoded by 500640.5.peg.1243 or 500640.5.peg.4187.
- (S)-dihydroorotate + Ubiquinone-8 -> Orotate + Ubiquinol-8 in the cytosol. dihydoorotic acid dehydrogenase (quinone8), encoded by 500640.5.peg.3440.
- Orotate + 5-Phospho-alpha-D-ribose 1-diphosphate -> Orotidine 5-phosphate + Diphosphate in the cytosol. Orotidine-5-phosphate pyrophosphate phosphoribosyltransferase, encoded by 500640.5.peg.157.
- H+ + Orotidine 5-phosphate -> CO2 + UMP in the cytosol. Orotidine-5-Phosphate Decarboxylase (EC 4.1.1.23), encoded by 500640.5.peg.1782.
- (S)-dihydroorotate + Menaquinone 8 -> Menaquinol 8 + Orotate in the cytosol. dihydroorotic acid (menaquinone-8), encoded by 500640.5.peg.3440.
- (S)-dihydroorotate + Fumarate -> Orotate + Succinate in the cytosol. Fumarate dependent DHORD (EC 1.3.98.1), encoded by 500640.5.peg.3440.
- (S)-dihydroorotate + O2 -> Hydrogen peroxide + Orotate in the cytosol. (S)-Dihydroorotateoxygen oxidoreductase (EC 1.3.99.11), encoded by 500640.5.peg.3440.
- ATP + Uridine -> ADP + H+ + UMP in the cytosol. Uridine Kinase (ATP:Uridine) (EC 2.7.1.213, 2.7.1.48), encoded by 500640.5.peg.2194.
- Cytidine + dCTP -> CMP + dCDP + H+ in the cytosol. cytidine kinase (dCTP:Cytidine), encoded by 500640.5.peg.2194.
- Cytidine + dUTP -> CMP + dUDP + H+ in the cytosol. cytidine kinase (dUTP:Cytidine), encoded by 500640.5.peg.2194.
- Cytidine + dATP -> CMP + dADP + H+ in the cytosol. cytidine kinase (dATP:Cytidine), encoded by 500640.5.peg.2194.
- Cytidine + dGTP -> CMP + dGDP + H+ in the cytosol. cytidine kinase (dGTP:Cytidine), encoded by 500640.5.peg.2194.
- Cytidine + dTTP -> CMP + dTDP + H+ in the cytosol. cytidine kinase (dTTP:Cytidine), encoded by 500640.5.peg.2194.
- GTP + Uridine -> GDP + H+ + UMP in the cytosol. uridine kinase (GTP:Uridine) (EC 2.7.1.48), encoded by 500640.5.peg.2194.
- ITP(3-) + Uridine -> H+ + IDP(3-) + UMP in the cytosol. Urik3 (EC 2.7.1.48), encoded by 500640.5.peg.2194.
- Uridine + UTP -> H+ + UDP + UMP in the cytosol. uridine kinase (UTP:Uridine), encoded by 500640.5.peg.2194.
- dCTP + Uridine -> dCDP + H+ + UMP in the cytosol. uridine kinase (dCTP:Uridine), encoded by 500640.5.peg.2194.
- dUTP + Uridine -> dUDP + H+ + UMP in the cytosol. uridine kinase (dUTP:Uridine), encoded by 500640.5.peg.2194.
- dATP + Uridine -> dADP + H+ + UMP in the cytosol. uridine kinase (dATP:Uridine), encoded by 500640.5.peg.2194.
- dGTP + Uridine -> dGDP + H+ + UMP in the cytosol. uridine kinase (dGTP:Uridine), encoded by 500640.5.peg.2194.
- dTTP + Uridine -> dTDP + H+ + UMP in the cytosol. uridine kinase (dTTP:Uridine), encoded by 500640.5.peg.2194.
- alpha-D-Ribose 5-phosphate + uracil <-> H2O + Pseudouridine 5-phosphate in the cytosol. yUMP synthetase, encoded by (500640.5.peg.1096 and 500640.5.peg.1218 and 500640.5.peg.1431 and 500640.5.peg.1797 and 500640.5.peg.2333 and 500640.5.peg.3551) or (500640.5.peg.1096 and 500640.5.peg.1218 and 500640.5.peg.1797 and 500640.5.peg.2333 and 500640.5.peg.3551 and 500640.5.peg.859) or (500640.5.peg.2462 and 500640.5.peg.3839).